One subsystem of iJO1366_ENGINEERED (hscotthinton/COBRApy-based_Metabolic_Modeling_Course), a genome-scale metabolic model of Escherichia coli str. K-12 substr. MG1655: 10 reactions and 39 genes.

1. acetate kinase, EC 2.7.2.1, 2.7.2.15
   Acetate + ATP <=> ADP + Acetyl phosphate  (cytoplasm)
   Genes: tdcD [b3115] or ackA [b2296] or purT [b1849]

2. phosphotransacetylase, EC 2.3.1.8
   Phosphate + Acetyl-CoA <=> Acetyl phosphate + CoA  (cytoplasm)
   Genes: pta [b2297] or eutD [b2458]

3. acetyl-CoA synthetase, EC 6.2.1.1
   CoA + Acetate + ATP => Acetyl-CoA + AMP + Diphosphate  (cytoplasm)
   Genes: acs [b4069]

4. acetaldehyde dehydrogenase (acetylating), EC 1.2.1.10
   NAD+ + CoA + Acetaldehyde <=> NADH + H+ + Acetyl-CoA  (cytoplasm)
   Genes: mhpF [b0351] or adhE [b1241]

5. pyruvate synthase
   Pyruvate + 2 flavodoxin semi oxidized + CoA <=> CO2 + H+ + 2 Flavodoxin reduced + Acetyl-CoA  (cytoplasm)
   Genes: (fldA [b0684] and ydbK [b1378]) or (fldB [b2895] and ydbK [b1378])

6. alcohol dehydrogenase (ethanol), EC 1.1.1.1, 1.1.1.71
   Ethanol + NAD+ <=> Acetaldehyde + H+ + NADH  (cytoplasm)
   Genes: adhP [b1478] or adhE [b1241] or frmA [b0356]

7. D-lactate dehydrogenase, EC 1.1.1.28
   NAD+ + D-Lactate <=> NADH + Pyruvate + H+  (cytoplasm)
   Genes: dld [b2133] or ldhA [b1380]

8. pyruvate formate lyase, EC 2.3.1.54
   Pyruvate + CoA => Acetyl-CoA + Formate  (cytoplasm)
   Genes: (pflA [b0902] and pflB [b0903]) or (pflA [b0902] and tdcE [b3114]) or (pflD [b3951] and pflC [b3952]) or ((pflA [b0902] and pflB [b0903]) and grcA [b2579])

9. Formate-hydrogen lyase
   Formate + H+ => CO2 + H2  (cytoplasm)
   Genes: (fdhF [b4079] and (hyfA [b2481] and hyfB [b2482] and hyfC [b2483] and hyfD [b2484] and hyfE [b2485] and hyfF [b2486] and hyfG [b2487] and hyfH [b2488] and hyfI [b2489] and hyfJ [b2490])) or (fdhF [b4079] and (hycG [b2719] and hycF [b2720] and hycE [b2721] and hycD [b2722] and hycC [b2723] and hycB [b2724])) Closed in the default model.

10. oxaloacetate decarboxylase, EC 1.1.1.38, 1.1.1.40, 4.1.1.3
   Oxaloacetate + H+ => CO2 + Pyruvate  (cytoplasm)
   Genes: eda [b1850]

Subsystem: Pyruvate Metabolism